Organism: Homo sapiens
Category: Metabolite Pathway / Metabolic

## Description
A triglyceride (TG, triacylglycerol, TAG, or triacylglyceride) is an ester derived from glycerol and three fatty acids. Triglycerides are the main constituents of body fat in humans and other animals, as well as vegetable fat. They are also present in the blood to enable the bidirectional transference of adipose fat and blood glucose from the liver, and are a major component of human skin oils. (Wikipedia) De novo biosynthesis of triglycerides is also known as the phosphatidic acid pathway, and it is mainly associated with the liver and adipose tissue. All membrane-localized enzymes are coloured dark green in the image. First, dihydroxyacetone phosphate (or glycerone phosphate) from glycolysis is used by the cytosolic enzyme glycerol-3-phosphate dehydrogenase [NAD(+)] to synthesize sn-glycerol 3-phosphate. Second, the mitochondrial outer membrane enzyme glycerol-3-phosphate acyltransferase esterifies an acyl-group to the sn-1 position of sn-glycerol 3-phosphate to form 1-acyl-sn-glycerol 3-phosphate (lysophosphatidic acid or LPA). The next three steps are localized to the endoplasmic reticulum membrane. The enzyme 1-acyl-sn-glycerol-3-phosphate acyltransferase converts LPA into phosphatidic acid (1,2-diacyl-sn-glycerol 3-phosphate) by esterifying an acyl-group to the sn-2 position of the glycerol backbone. Next, magnesium-dependent phosphatidate phosphatase catalyzes the conversion of phosphatidic acid into diacylglycerol. Last, the enzyme diacylglycerol O-acyltransferase synthesizes triacylglycerol from diacylglycerol and a fatty acyl-CoA.

## Steps
1. NADH + Dihydroxyacetone phosphate + Hydrogen Ion => NAD + Glycerol 3-phosphate; catalyst: Glycerol-3-phosphate dehydrogenase [NAD(+)], cytoplasmic (GPD1)
2. Eicosanoyl-CoA + Glycerol 3-phosphate => Coenzyme A + LPA(20:0/0:0); catalyst: Glycerol-3-phosphate acyltransferase 1, mitochondrial (GPAM)
3. LPA(20:0/0:0) + Isododecanoyl-CoA => Coenzyme A + PA(20:0/i-12:0); catalyst: 1-acyl-sn-glycerol-3-phosphate acyltransferase alpha (AGPAT1)
4. Water + PA(20:0/i-12:0) => DG(20:0/i-12:0/0:0) + Phosphate; catalyst: Phosphatidate phosphatase LPIN1 (LPIN1)
5. DG(20:0/i-12:0/0:0) + Pentadecanoyl-CoA => Coenzyme A + TG(20:0/i-12:0/15:0); catalyst: Diacylglycerol O-acyltransferase 1 (DGAT1)

## Linked pathways
Glycolysis via Dihydroxyacetone phosphate

## Proteins
Glycerol-3-phosphate acyltransferase 1, mitochondrial (GPAM, Q9HCL2); Glycerol-3-phosphate dehydrogenase [NAD(+)], cytoplasmic (GPD1, P21695); 1-acyl-sn-glycerol-3-phosphate acyltransferase alpha (AGPAT1, Q99943); Diacylglycerol O-acyltransferase 1 (DGAT1, O75907); Phosphatidate phosphatase LPIN1 (LPIN1, Q14693)

## Metabolites
Coenzyme A; DG(20:0/i-12:0/0:0); Dihydroxyacetone phosphate; Eicosanoyl-CoA; Glycerol 3-phosphate; Hydrogen Ion; Isododecanoyl-CoA; LPA(20:0/0:0); NAD; NADH; PA(20:0/i-12:0); Pentadecanoyl-CoA; Phosphate; TG(20:0/i-12:0/15:0); Water

## References
PMID 18238778, PMID 21873652, PMID 16214399, PMID 8944226, PMID 24549054, PMID 7772607, PMID 14702039, PMID 17974005

Pathway: De Novo Triacylglycerol Biosynthesis TG(20:0/i-12:0/15:0) (SMP0034074, PW034976)